Reactions with no subsystem in Prevotella sp. P4-65 & P4-76 & P5-60 & P5-119 & P5-125 & CAG:592 (metagenomic species pangenome msp_0176) (part 2 of 3)
Subsystem of Gut microbiome atlas model msp_0176, a genome-scale metabolic model of Prevotella sp. P4-65 & P4-76 & P5-60 & P5-119 & P5-125 & CAG:592 (metagenomic species pangenome msp_0176). It holds 533 reactions.

reaction | equation | compartment | EC | gene rule | PMID
glycerol-3-phosphate acyltransferase (C16:1) | Glycerol-3-phosphate + Hexadecenoyl-ACP -> ACP + 1-hexadec-9-enoyl-sn-glycerol 3-phosphate | cytosol | 2.3.1.15 | - | -
1-hexadec-7-enoyl-sn-glycerol 3-phosphate O-acyltransferase (n-C16:1) | Hexadecenoyl-ACP + 1-hexadec-9-enoyl-sn-glycerol 3-phosphate -> ACP + 1,2-dihexadec-9-enoyl-sn-glycerol 3-phosphate | cytosol | 2.3.1.51 | - | -
Lysophospholipase L1 (2-acylglycerophosphotidate, n-C16:1) (periplasm) | H2O + 1-hexadec-9-enoyl-sn-glycerol 3-phosphate -> H+ + Glycerol-3-phosphate + hexadecenoate | cytosol | 3.1.1.5 | - | -
glycerol-3-phosphate acyltransferase (C18:0) | Glycerol-3-phosphate + Octadecanoyl-ACP -> ACP + 1-octadecanoyl-sn-glycerol 3-phosphate | cytosol | 2.3.1.15 | - | -
1-octadecanoyl-sn-glycerol 3-phosphate O-acyltransferase (n-C18:0) | Octadecanoyl-ACP + 1-octadecanoyl-sn-glycerol 3-phosphate -> ACP + 1,2-dioctadecanoyl-sn-glycerol 3-phosphate | cytosol | 2.3.1.51 | - | -
Lysophospholipase L1 (2-acylglycerophosphotidate, n-C18:0) (periplasm) | H2O + 1-octadecanoyl-sn-glycerol 3-phosphate -> H+ + Glycerol-3-phosphate + ocdca | cytosol | 3.1.1.5 | - | -
palmitoyl-glycerol-3-phosphate O-acyltransferase | Glycerol-3-phosphate + Palmitoyl-CoA -> CoA + 1-hexadecanoyl-sn-glycerol 3-phosphate | cytosol | 2.3.1.15 | - | -
palmitoyl-1-acylglycerol-3-phosphate O-acyltransferase | Palmitoyl-CoA + 1-hexadecanoyl-sn-glycerol 3-phosphate -> CoA + 1,2-dihexadecanoyl-sn-glycerol 3-phosphate | cytosol | 2.3.1.51 | - | -
myristoyl-glycerol-3-phosphate O-acyltransferase | Glycerol-3-phosphate + Myristoyl-CoA -> CoA + 1-tetradecanoyl-sn-glycerol 3-phosphate | cytosol | 2.3.1.15 | - | -
myristoyl-1-acylglycerol-3-phosphate O-acyltransferase | Myristoyl-CoA + 1-tetradecanoyl-sn-glycerol 3-phosphate -> CoA + 1,2-ditetradecanoyl-sn-glycerol 3-phosphate | cytosol | 2.3.1.51 | - | -
isoheptadecanoyl-glycerol-3-phosphate O-acyltransferase | Glycerol-3-phosphate + fa11coa -> CoA + 1-isoheptadecanoyl-sn-glycerol 3-phosphate | cytosol | 2.3.1.15 | - | -
isoheptadecanoyl-1-acylglycerol-3-phosphate O-acyltransferase | fa11coa + 1-isoheptadecanoyl-sn-glycerol 3-phosphate -> CoA + 1,2-diisoheptadecanoyl-sn-glycerol 3-phosphate | cytosol | 2.3.1.51 | - | -
anteisoheptadecanoyl-glycerol-3-phosphate O-acyltransferase | Glycerol-3-phosphate + fa12coa -> CoA + 1-anteisoheptadecanoyl-sn-glycerol 3-phosphate | cytosol | 2.3.1.15 | - | -
anteisoheptadecanoyl-1-acylglycerol-3-phosphate O-acyltransferase | fa12coa + 1-anteisoheptadecanoyl-sn-glycerol 3-phosphate -> CoA + 1,2-dianteisoheptadecanoyl-sn-glycerol 3-phosphate | cytosol | 2.3.1.51 | - | -
isotetradecanoyl-glycerol-3-phosphate O-acyltransferase | Glycerol-3-phosphate + fa1coa -> CoA + 1-isotetradecanoyl-sn-glycerol 3-phosphate | cytosol | 2.3.1.15 | - | -
isotetradecanoyl-1-acylglycerol-3-phosphate O-acyltransferase | fa1coa + 1-isotetradecanoyl-sn-glycerol 3-phosphate -> CoA + 1,2-diisotetradecanoyl-sn-glycerol 3-phosphate | cytosol | 2.3.1.51 | - | -
isopentadecanoyl-glycerol-3-phosphate O-acyltransferase | Glycerol-3-phosphate + fa3coa -> CoA + 1-isopentadecanoyl-sn-glycerol 3-phosphate | cytosol | 2.3.1.15 | - | -
isopentadecanoyl-1-acylglycerol-3-phosphate O-acyltransferase | fa3coa + 1-isopentadecanoyl-sn-glycerol 3-phosphate -> CoA + 1,2-diisopentadecanoyl-sn-glycerol 3-phosphate | cytosol | 2.3.1.51 | - | -
anteisopentadecanoyl-glycerol-3-phosphate O-acyltransferase | Glycerol-3-phosphate + fa4coa -> CoA + 1-anteisopentadecanoyl-sn-glycerol 3-phosphate | cytosol | 2.3.1.15 | - | -
anteisopentadecanoyl-1-acylglycerol-3-phosphate O-acyltransferase | fa4coa + 1-anteisopentadecanoyl-sn-glycerol 3-phosphate -> CoA + 1,2-dianteisopentadecanoyl-sn-glycerol 3-phosphate | cytosol | 2.3.1.51 | - | -
isohexadecanoyl-glycerol-3-phosphate O-acyltransferase | Glycerol-3-phosphate + fa6coa -> CoA + 1-isohexadecanoyl-sn-glycerol 3-phosphate | cytosol | 2.3.1.15 | - | -
isohexadecanoyl-1-acylglycerol-3-phosphate O-acyltransferase | fa6coa + 1-isohexadecanoyl-sn-glycerol 3-phosphate -> CoA + 1,2-diisohexadecanoyl-sn-glycerol 3-phosphate | cytosol | 2.3.1.51 | - | -
fatty-acid-CoA ligase (octadecanoate transport via vectoral Co-A coupling) | ATP + CoA + H+ + ocdca -> PPi + AMP + strcoa | cytosol | 6.2.1.3 | - | -
stearoyl-1-acylglycerol-3-phosphate O-acyltransferase | strcoa + 1-octadecanoyl-sn-glycerol 3-phosphate -> CoA + 1,2-dioctadecanoyl-sn-glycerol 3-phosphate | cytosol | 2.3.1.51 | - | -
fatty-acid-CoA ligase (hexadecenoate transport via vectoral Co-A coupling) | ATP + CoA + H+ + hexadecenoate -> PPi + AMP + Hexadecenoyl-CoA | cytosol | 6.2.1.3 | - | -
fatty-acid-CoA ligase (octadecenoate transport via vectoral Co-A coupling) | ATP + CoA + H+ + octadecenoate -> PPi + AMP + Octadecenoyl-CoA | cytosol | 6.2.1.3 | - | -
Lysophospholipase L1 (2-acylglycerophosphotidate, n-C14:1) (periplasm) | H2O + 1-tetradec-7-enoyl-sn-glycerol 3-phosphate -> H+ + Glycerol-3-phosphate + tetradecenoate | cytosol | 3.1.1.5 | - | -
fatty-acid-CoA ligase (tetradecenoate transport via vectoral Co-A coupling) | ATP + CoA + H+ + tetradecenoate -> PPi + AMP + Tetradecenoyl-CoA | cytosol | 6.2.1.3 | - | -
1-tetradecanoyl-sn-glycerol 3-phosphate O-acyltransferase (n-C12:0) | Dodecanoyl-ACP + 1-dodecanoyl-sn-glycerol 3-phosphate -> ACP + 1,2-didodecanoyl-sn-glycerol 3-phosphate | cytosol | 2.3.1.51 | - | -
Lysophospholipase L1 (2-acylglycerophosphotidate, n-C12:0) (periplasm) | H2O + 1-dodecanoyl-sn-glycerol 3-phosphate -> H+ + Glycerol-3-phosphate + ddca | cytosol | 3.1.1.5 | - | -
fatty-acid-CoA ligase (dodecanoate transport via vectoral Co-A coupling) | ATP + CoA + H+ + ddca -> PPi + AMP + Lauroyl-CoA | cytosol | 6.2.1.3 | - | -
Glycerone phosphate phosphohydrolase (alkaline optimum) | H2O + Glycerone-phosphate -> Phosphate + H+ + Glycerone | cytosol | 3.1.3.1 | - | -
Dethiobiotin:sulfur sulfurtransferase | 2 S + Dethiobiotin -> BIOT + H2S | cytosol | 2.8.1.6 | - | -
Biotin:apo-[acetyl-CoA:carbondioxide ligase (ADP-forming)] ligase | ATP + H+ + BIOT + Apo-[acetyl-CoA carboxylase] -> PPi + AMP + Holo-[acetyl-CoA carboxylase] | cytosol | 6.3.4.15 | - | -
protein N6-(octanoyl)lysine:sulfur sulfurtransferase | 2 S-Adenosyl-L-methionine + 2 H2S + Protein N6-(octanoyl)lysine -> 2 L-Methionine + 2 5'-Deoxyadenosine + Protein N6-(lipoyl)lysine | cytosol | 2.8.1.8 | - | -
Formate acetyltransferase-glycine | S-Adenosyl-L-methionine + Dihydroflavodoxin + [Formate C-acetyltransferase]-glycine <-> L-Methionine + 5'-Deoxyadenosine + Flavodoxin semiquinone + [Formate C-acetyltransferase]-glycin-2-yl radical | cytosol | 1.97.1.4 | - | -
2-Methylpropanoyl-CoA CoA-carbonylmutase | Isobutyryl-CoA <-> Butyryl-CoA | cytosol | 5.4.99.13 | - | -
sn-Glycero-3-phospho-1-inositol glycerophosphohydrolase | H2O + sn-glycero-3-Phospho-1-inositol -> Glycerol-3-phosphate + L-Inositol | cytosol | 3.1.4.44, 3.1.4.46 | - | -
Phenol sulfate sulfohydrolase | H2O + Arylsulfate -> Sulfate + H+ + Phenol | cytosol | 3.1.6.1 | - | -
S-(5-deoxy-D-ribos-5-yl)-L-homocysteine homocysteine-lyase | H2O + S-Ribosylhomocysteine -> D-Ribose + Homocysteine | cytosol | 4.4.1.21 | - | -
citrate hydro-lyase | Citrate <-> Isocitrate | cytosol | 4.2.1.3 | - | -
Lactose 6-phosphate galactohydrolase | H2O + Lactose-6-phosphate -> Phosphate + H+ + LACT | cytosol | 3.2.1.23 | - | -
Lactose galactohydrolase | H2O + LACT -> D-Glucose + Galactose | cytosol | 3.2.1.108, 3.2.1.23 | - | -
aldose-1-epimerase | beta D-Galactose <-> Galactose | cytosol | 5.1.3.3 | - | -
butanoate:NAD+ delta2-oxidoreductase | NADH + H+ + 2-Butenoate -> NAD + Butyrate | cytosol | 1.3.1.31 | - | -
Isomaltose 6-alpha-D-glucanohydrolase | H2O + Brachiose -> 2 D-Glucose | cytosol | 3.2.1.10 | - | -
N-Acyl-O-acetylneuraminate O-acetylesterase | H2O + N-Acetyl-O-acetylneuraminate -> Acetate + H+ + Neu5Ac | cytosol | 3.1.1.53 | - | -
Pyrimidine-5'-nucleotide phosphoribo(deoxyribo)hydrolase | H2O + Pyrimidine 5'-nucleotide -> 3 H+ + ribose-5-phosphate + Pyrimidine | cytosol | 3.2.2.10 | - | -
NTP phosphohydrolase | H2O + NTP -> Phosphate + H+ + NDP | cytosol | 3.6.1.15 | - | -
Purine nucleoside:orthophosphate ribosyltransferase | Phosphate + H+ + Nebularine <-> Purine + Ribose 1-phosphate | cytosol | 2.4.2.1 | - | -
Shikimate:NADP+ 5-oxidoreductase | NADPH + H+ + 5-Dehydroshikimate -> NADP + Shikimate | cytosol | 1.1.1.25 | - | -
NG,NG-Dimethyl-L-arginine dimethylamidohydrolase | H2O + NG,NG-Dimethyl-L-arginine -> Citrulline + (CH3)2NH | cytosol | 3.5.3.18 | - | -
2-Acyl-sn-glycero-3-phosphocholine acylhydrolase | H2O + 3-Lysolecithin -> Carboxylic acid + H+ + Glycerophosphocholine | cytosol | 3.1.1.5 | - | -
(R)-10-Hydroxystearate 10-hydro-lyase | H2O + Oleate -> (R)-10-Hydroxystearate | cytosol | 4.2.1.53 | - | -
D-O-Phosphoserine phosphohydrolase | H2O + D-O-Phosphoserine -> Phosphate + H+ + D-Serine | cytosol | 3.1.3.3 | - | -
2-Propyn-1-al:NAD+ oxidoreductase | H2O + NAD + 2-Propyn-1-al -> NADH + 2 H+ + Propynoate | cytosol | 1.2.1.3 | - | -
dTDPglucose 4-epimerase | dTDPglucose <-> dTDP-galactose | cytosol | 5.1.3.2 | - | -
2-Acetolactate methylmutase | 2-Oxo-3-hydroxyisovalerate -> ALCTT | cytosol | 5.4.99.3, 1.1.1.86 | - | -
3'-Ribonucleotide phosphohydrolase | H2O + 3'-Ribonucleotide -> Phosphate + H+ + Ribonucleoside | cytosol | 3.1.3.6 | - | -
1-Palmitoylglycerol-3-phosphate:NADP+ oxidoreductase | NADPH + H+ + Palmitoylglycerone phosphate -> NADP + 1-Palmitoylglycerol 3-phosphate | cytosol | 1.1.1.101 | - | -
Nucleoside-2',3'-cyclic-phosphate 3'-nucleotidohydrolase | H2O + 2',3'-Cyclic nucleotide -> Nucleoside 3'-phosphate | cytosol | 3.1.4.16 | - | -
Hydrogen selenide:NADP+ oxidoreductase | 4 NADPH + 2 H+ + Selenite -> 3 H2O + 4 NADP + Selenide | cytosol | 1.8.1.2 | - | -
Galactosylglycerol galactohydrolase | H2O + Galactosylglycerol -> Glycerol + Galactose | cytosol | 3.2.1.23 | - | -
(S,S)-Butane-2,3-diol:NAD+ oxidoreductase | NAD + (S,S)-2,3-Butanediol <-> NADH + H+ + (S)-Acetoin | cytosol | 1.1.1.76 | - | -
Digalactosylceramide galactohydrolase | H2O + Digalactosylceramide -> Galactose + Cerebroside | cytosol | 3.2.1.22 | - | -
L-Glutaminyl-peptide gamma-gluramyltransferase (cyclizing) | H+ + L-Glutaminyl-peptide -> NH3 + 5-Oxoprolyl-peptide | cytosol | 2.3.2.5 | - | -
N-Acetylmuramoyl-Ala amidohydrolase | H2O + N-Acetylmuramoyl-Ala <-> L-Alanine + N-Acetyl-D-muramoate | cytosol | 3.5.1.28 | - | -
N-Acetylmuramoyl-Ala amidohydrolase | H2O + N-Acetylmuramoyl-Ala <-> L-Alanine + N-Acetylmuramate | cytosol | 3.5.1.28 | - | -
O-Succinylbenzoyl-CoA 1,4-dihydroxy-2-naphthoate-lyase | Succinylbenzoyl-CoA -> CoA + 1-4-Dihydroxy-2-naphthoate | cytosol | 4.1.3.36 | - | -
Trihexosylceramide N-acetylhexosaminohydrolase | H2O + Globoside -> N-Acetyl-D-chondrosamine + Trihexosylceramide | cytosol | 3.2.1.52 | - | -
3-Phospho-D-erythronate hydro-lyase | 3-Phospho-D-erythronate <-> H2O + Phosphoenol-4-deoxy-3-tetrulosonate | cytosol | 4.2.1.11 | - | -
(S)-4-Amino-5-oxopentanoate:NADP+ 5-oxidoreductase | NADP + Phosphate + L-Glutamate1-semialdehyde <-> NADPH + L-Glutamyl 1-phosphate | cytosol | 1.2.1.41 | - | -
1-(1-Alkenyl)-sn-glycero-3-phosphocholine acylhydrolase | H2O + 1-Alkenylglycerophosphocholine -> H+ + Glycerophosphocholine + Alkenate | cytosol | 3.1.1.5 | - | -
UDPgalactose:beta-D-galactosyl-1,4-N-acetyl-D-glucosamine | UDP-galactose + N-Acetyllactosamine <-> UDP + alpha-D-Galactosyl-1,3-beta-D-galactosyl-1,4-N-acetyl-D-glucosamine | cytosol | 2.4.1.87 | - | -
UDPgalactose:beta-D-galactosyl-beta-1,4-N-acetyl-D-glucosaminyl- | UDP-galactose + beta-D-Galactosyl-beta-1,4-N-acetyl-D-glucosaminylglycopeptide <-> UDP + alpha-D-Galactosyl-1,3-D-galactosylbeta-1,4-N-acetyglucosaminyl- glycopeptide | cytosol | 2.4.1.87 | - | -
ATP:L-methione S-adenosyltransferase | H2O + ATP + Selenomethionine <-> Phosphate + PPi + Se-Adenosylselenomethionine | cytosol | 2.5.1.6 | - | -
dTDP-6-deoxy-L-mannose:NADP+ 4-oxidoreductase | NADPH + H+ + GDP-4-oxo-L-rhamnose -> NADP + GDP-L-rhamnose | cytosol | 1.1.1.133 | - | -
rxn03282 | NAD + 5beta-Cholestane-3alpha,7alpha,26-triol <-> NADH + H+ + 3alpha,7alpha-Dihydroxy-5beta-cholestan-26-al | cytosol | 1.1.1.1 | - | -
3alpha,7alpha-Dihydroxy-5beta-cholestan-26-al:NAD+ oxidoreductase | H2O + NAD + 3alpha,7alpha-Dihydroxy-5beta-cholestan-26-al -> NADH + 2 H+ + 3alpha,7alpha-Dihydroxy-5beta-cholestanate | cytosol | 1.2.1.3 | - | -
Se-Adenosylselenohomocysteine hydrolase | H2O + Se-Adenosylselenohomocysteine <-> Adenosine + Selenohomocysteine | cytosol | 3.3.1.1 | - | -
Bilirubin beta-diglucuronide glucuronosohydrolase | 2 H2O + 4 H+ + Bilirubin-bisglucuronoside -> 2 Glucuronate + D-Urobilinogen | cytosol | 3.2.1.31 | - | -
Bilirubin beta-diglucuronide glucuronosohydrolase | 2 H2O + 6 H+ + Bilirubin-bisglucuronoside + Donor <-> 2 Glucuronate + D-Urobilinogen + Oxidized donor | cytosol | 1.-.-.-, 3.2.1.31 | - | -
Undecaprenyl-diphospho-N-acetylmuramoyl-(N-acetylglucosamine)- | ATP + NH3 + Undecaprenyl-diphospho-N-acetylmuramoyl--N-acetylglucosamine-L-ala-D-glu-meso-2-6-diaminopimeloyl-D-ala-D-ala -> ADP + Phosphate + H+ + Undecaprenyl-diphospho-N-acetylmuramoyl-(N-acetylglucosamine)-L-alanyl-D-glutaminyl-meso-2,6-diaminopimeloyl-D-alanyl-D-alanine | cytosol | 6.3.1.2 | - | -
L-Alanyl-tRNA:UDP-N-acetylmuramoyl-L-alanyl-D-glutamyl-L-lysyl-D- | Undecaprenyl-diphospho-N-acetylmuramoyl-(N-acetylglucosamine)-L-alanyl-D-glutaminyl-meso-2,6-diaminopimeloyl-D-alanyl-D-alanine + 5 Glycyl-tRNA(Gly) -> 5 H+ + Undecaprenyl-diphospho-N-acetylmuramoyl-(N-acetylglucosamine)-L- alanyl-D-glutaminyl-meso-2,6-diaminopimeloyl-(glycyl)5-D-alanyl-D- alanine + 5 tRNA(Gly) | cytosol | 2.3.2.10 | - | -
L-Alanyl-tRNA:UDP-N-acetylmuramoyl-L-alanyl-D-glutamyl-L-lysyl-D- | 4 H+ + Undecaprenyl-diphospho-N-acetylmuramoyl-(N-acetylglucosamine)-L- alanyl-D-isoglutaminyl-L-lysyl-(glycyl)5-D-alanyl-D-alanine + 5 tRNA(Gly) -> Undecaprenyl-diphospho-N-acetylmuramoyl-(N-acetylglucosamine)-L-alanyl-D-isoglutaminyl-L-lysyl-D-alanyl-D-alanine + 5 Glycyl-tRNA(Gly) | cytosol | 2.3.2.10 | - | -
L-Alanyl-tRNA:UDP-N-acetylmuramoyl-L-alanyl-D-glutamyl-L-lysyl-D- | Undecaprenyl-diphospho-N-acetylmuramoyl-(N-acetylglucosamine)-L-alanyl-D-glutaminyl-L-lysyl-D-alanyl-D-alanine + 5 Glycyl-tRNA(Gly) -> 5 H+ + Undecaprenyl-diphospho-N-acetylmuramoyl-(N-acetylglucosamine)-L- alanyl-D-glutaminyl-L-lysyl-(glycyl)5-D-alanyl-D-alanine + 5 tRNA(Gly) | cytosol | 2.3.2.10 | - | -
Gal-beta1->3GalNAc-beta1->4Gal-beta1->4Glc-beta1->1'Cer | H2O + GA1 -> Galactose + GA2 | cytosol | 3.2.1.23 | - | -
beta-D-Galactosyl-1,4-beta-D-glucosylceramide | H2O + GA2 -> N-Acetyl-D-chondrosamine + LacCer | cytosol | 3.2.1.52 | - | -
Acylneuraminyl hydrolase | H2O + GQ1 -> Neu5Ac + GT1b | cytosol | 3.2.1.18 | - | -
rxn03467 | H2O + GT1b -> Neu5Ac + GD1b | cytosol | 3.2.1.18 | - | -
Mercaptoethanol:cyanide sulfurtransferase | HCN + Thioglycol <-> H+ + Ethanol + Thiocyanate | cytosol | 2.8.1.2 | - | -
rxn03548 | trans-3-Chloro-2-propene-1-ol -> 2 H+ + 3-Chloroallyl aldehyde | cytosol | 1.1.1.1 | - | -
ADPglucose:sn-glycerol-3-phosphate 2-beta-D-glucosyltransferase | H2O + 3-Chloroallyl aldehyde -> 3 H+ + cis-3-Chloroacrylic acid | cytosol | 1.2.1.3 | - | -
rxn03549 | cis-3-Chloro-2-propene-1-ol -> 2 H+ + 3-Chloroallyl aldehyde | cytosol | 1.1.1.1 | - | -
trans-hexaprenyltranstransferase | Isopentenyldiphosphate + all-trans-Hexaprenyl diphosphate -> PPi + all-trans-Heptaprenyl diphosphate | cytosol | 2.5.1.30 | - | -
rxn12008 | Isopentenyldiphosphate + all-trans-Heptaprenyl diphosphate -> PPi + Farnesylfarnesylgeraniol | cytosol | 2.5.1.- | - | -
(E)-octaprenyl-diphosphate:isopentenyl-diphosphate | Isopentenyldiphosphate + Farnesylfarnesylgeraniol -> PPi + Solanesyl diphosphate | cytosol | 2.5.1.11 | - | -
(E)-nonaprenyl-diphosphate:isopentenyl-diphosphatenonaprenyltranstransferase | Isopentenyldiphosphate + Solanesyl diphosphate -> PPi + all trans Decaprenyl diphosphate | cytosol | 2.5.1.- | - | -
di-trans,poly-cis-decaprenyl-diphosphate:isopentenyl-diphosphate | Isopentenyldiphosphate + all trans Decaprenyl diphosphate -> PPi + Bactoprenyl diphosphate | cytosol | 2.5.1.31 | - | -
murein polymerizing transglycosylase 2 (three linked units) | Undecaprenyl-diphospho-N-acetylmuramoyl--N-acetylglucosamine-L-ala-D-glu-meso-2-6-diaminopimeloyl-D-ala-D-ala + two linked disacharide pentapeptide murein units (uncrosslinked, middle of chain) <-> Bactoprenyl diphosphate + three linked disacharide pentapeptide murein units (uncrosslinked, middle of chain) | cytosol | - | - | -
murein crosslinking transpeptidase 1A:(A2pm->D-ala) (periplasm) | three linked disacharide pentapeptide murein units (uncrosslinked, middle of chain) <-> 2 D-Alanine + three disacharide linked murein units (pentapeptide crosslinked tetrapeptide (A2pm->D-ala) tetrapeptide corsslinked tetrapeptide (A2pm->D-ala)) (middle of chain) | cytosol | - | - | -
murein D,D-carboxypeptidase (murein5px4p) (periplasm) | H2O + two disacharide linked murein units, pentapeptide crosslinked tetrapeptide (A2pm->D-ala) (middle of chain) <-> D-Alanine + two disacharide linked murein units, tetrapeptide corsslinked tetrapeptide (A2pm->D-ala) (middle of chain) | cytosol | 3.4.16.4 | - | -
murein D,D-carboxypeptidase (murein5px4px4p) (periplasm) | H2O + three disacharide linked murein units (pentapeptide crosslinked tetrapeptide (A2pm->D-ala) tetrapeptide corsslinked tetrapeptide (A2pm->D-ala)) (middle of chain) <-> D-Alanine + three disacharide linked murein units (tetrapeptide crosslinked tetrapeptide (A2pm->D-ala) & tetrapeptide corsslinked tetrapeptide (A2pm->D-ala)) (middle of chain) | cytosol | 3.4.16.4 | - | -
murein D,D-carboxypeptidase (murein5p5p) (periplasm) | H2O + two linked disacharide pentapeptide murein units (uncrosslinked, middle of chain) <-> D-Alanine + two linked disacharide pentapeptide and tetrapeptide murein units (uncrosslinked, middle of chain) | cytosol | 3.4.16.4 | - | -
murein D,D-carboxypeptidase (murein5p4p) (periplasm) | H2O + two linked disacharide pentapeptide and tetrapeptide murein units (uncrosslinked, middle of chain) <-> D-Alanine + two linked disacharide tetrapeptide murein units (uncrosslinked, middle of chain) | cytosol | 3.4.16.4 | - | -
murein D,D-carboxypeptidase (murein5p3p) (periplasm) | H2O + two linked disacharide pentapeptide and tripeptide murein units (uncrosslinked, middle of chain) <-> D-Alanine + two linked disacharide tetrapeptide and tripeptide murein units (uncrosslinked, middle of chain) | cytosol | 3.4.16.4 | - | -
murein L,D-carboxypeptidase (murein4p4p) (periplasm) | H2O + two linked disacharide tetrapeptide murein units (uncrosslinked, middle of chain) <-> D-Alanine + two linked disacharide tetrapeptide and tripeptide murein units (uncrosslinked, middle of chain) | cytosol | 3.4.17.13 | - | -
murein L,D-carboxypeptidase (murein4p3p) (periplasm) | H2O + two linked disacharide tetrapeptide and tripeptide murein units (uncrosslinked, middle of chain) <-> D-Alanine + two linked disacharide tripeptide murein units (uncrosslinked, middle of chain) | cytosol | 3.4.17.13 | - | -
murein D,D-endopeptidase (murein5px4p) (periplasm) | H2O + two disacharide linked murein units, pentapeptide crosslinked tetrapeptide (A2pm->D-ala) (middle of chain) <-> two linked disacharide pentapeptide and tetrapeptide murein units (uncrosslinked, middle of chain) | cytosol | - | - | -
UDPMurAc(oyl-L-Ala-D-gamma-Glu-L-Lys-D-Ala-D-Ala):undecaprenyl- | Undecaprenylphosphate + UDP-N-acetylmuramoyl-L-alanyl-D-glutamyl-L-lysyl-D-alanyl-D-alanine <-> UMP + N-acetylmuramoyl-L-alanyl-D-glutamyl-L-lysyl-D-alanyl-D-alanine-diphosphoundecaprenol | cytosol | 2.7.8.13 | - | -
UDP-N-acetylglucosamine-N-acetylmuramyl-(pentapeptide)pyrophosphoryl-undecaprenol N-acetylglucosamine transferase | UDP-N-acetylglucosamine + N-acetylmuramoyl-L-alanyl-D-glutamyl-L-lysyl-D-alanyl-D-alanine-diphosphoundecaprenol <-> UDP + Undecaprenyl-diphospho-N-acetylmuramoyl-(N-acetylglucosamine)-L-alanyl-D-glutamyl-L-lysyl-D-alanyl-D-alanine | cytosol | 2.4.1.227 | - | -
Undecaprenyl-diphospho-N-acetylmuramoyl-(N-acetylglucosamine)- | ATP + NH3 + Undecaprenyl-diphospho-N-acetylmuramoyl-(N-acetylglucosamine)-L-alanyl-D-glutamyl-L-lysyl-D-alanyl-D-alanine -> ADP + Phosphate + H+ + Undecaprenyl-diphospho-N-acetylmuramoyl-(N-acetylglucosamine)-L-alanyl-D-glutaminyl-L-lysyl-D-alanyl-D-alanine | cytosol | 6.3.1.2 | - | -
ATP:5-dehydro-2-deoxy-D-gluconate 6-phosphotransferase | ATP + DKH <-> ADP + DKHP | cytosol | 2.7.1.92 | - | -
L-serine:NADP+ 3-oxidoreductase | NADPH + H+ + 2-Aminomalonate semialdehyde -> NADP + L-Serine | cytosol | 1.1.1.276 | - | -
2,3-Dihydroxybenzoate:L-serine ligase | ATP + L-Serine + 2,3-Dihydroxybenzoate -> ADP + Phosphate + H+ + 2,3-Dihydroxy-N-benzoyl-L-serine | cytosol | 6.3.2.14 | - | -
2,3-Dihydroxybenzoate:L-serine ligase | ATP + L-Serine + 2,3-Dihydroxybenzoate -> PPi + AMP + 2,3-Dihydroxy-N-benzoyl-L-serine | cytosol | 6.3.2.14 | - | -
Phosphatidylserine syntase (Ecoli) | L-Serine + CDP-diacylglycerol -> CMP + phosphatidylserine (Ecoli) | cytosol | 2.7.8.8 | - | -
Phosphatidylserine decarboxylase (Ecoli) | H+ + phosphatidylserine (Ecoli) -> CO2 + Phosphatidylethanolamine (Ecoli) | cytosol | 4.1.1.65 | - | -
rxn04286 | dTDP-4-oxo-6-deoxy-D-glucose <-> dTDP-3-oxo-6-deoxy-D-glucose | cytosol | - | - | -
rxn04866 | NADPH + H+ + GDP-4-keto-6-L-deoxygalactose -> NADP + GDP-L-fucose | cytosol | 1.1.1.271 | - | -
L-iditol:NAD+ 2-oxidoreductase | NADH + H+ + L-Sorbose -> NAD + L-Iditol | cytosol | 1.1.1.14 | - | -
CoA:NADP+ oxidoreductase | NADPH + H+ + CoA-disulfide -> NADP + 2 CoA | cytosol | 1.8.1.14 | - | -
5'-ribonucleotide phosphohydrolase | H2O + 5'-Ribonucleotide -> Phosphate + H+ + Ribonucleoside | cytosol | 3.1.3.5 | - | -
FACOAL140(ISO) | ATP + CoA + H+ + fa1 -> PPi + AMP + fa1coa | cytosol | 6.2.1.3 | - | -
FACOAL150(anteiso) | ATP + CoA + H+ + fa4 -> PPi + AMP + fa4coa | cytosol | 6.2.1.3 | - | -
FACOAL150(ISO) | ATP + CoA + H+ + fa3 -> PPi + AMP + fa3coa | cytosol | 6.2.1.3 | - | -
FACOAL160(ISO) | ATP + CoA + H+ + fa6 -> PPi + AMP + fa6coa | cytosol | 6.2.1.3 | - | -
FACOAL170(anteiso) | ATP + CoA + H+ + fa12 -> PPi + AMP + fa12coa | cytosol | 6.2.1.3 | - | -
FACOAL170(ISO) | ATP + CoA + H+ + fa11 -> PPi + AMP + fa11coa | cytosol | 6.2.1.3 | - | -
Chloride:hydrogen-peroxide oxidoreductase | H2O2 + 2 Cl- + 2 RH <-> 2 H2O + 2 RCl | cytosol | 1.11.1.10 | - | -
chloride:hydrogen-peroxide oxidoreductase | H2O2 + Cl- + RH <-> 2 H2O + RCl | cytosol | 1.11.1.10 | - | -
Aldehyde:NAD+ oxidoreductase | H2O + NAD + RCHO -> NADH + Carboxylic acid + 2 H+ | cytosol | 1.2.1.3 | - | -
3-Acylpyruvate acylhydrolase | H2O + 3-Acylpyruvate -> Pyruvate + Carboxylic acid + H+ | cytosol | 3.7.1.5 | - | -
Secondary_alcohol:NAD+ oxidoreductase | NADH + H+ + Ketone -> NAD + Secondary alcohol | cytosol | 1.1.1.1 | - | -
Orthophosphoric-monoester phosphohydrolase (alkaline optimum) | H2O + Phosphate monoester -> Phosphate + Alcohol + H+ | cytosol | 3.1.3.1, 3.1.3.2 | - | -
Dethiobiotin:sulfur sulfurtransferase | 2 S-Adenosyl-L-methionine + S + Dethiobiotin -> 2 L-Methionine + BIOT + 2 5'-Deoxyadenosine | cytosol | 2.8.1.6 | - | -
L-Histidinal:NAD+ oxidoreductase | 2 NADH + H+ + L-Histidine -> H2O + 2 NAD + L-Histidinal | cytosol | 1.1.1.23 | - | -
2-Lysophosphatidylcholine acylhydrolase | 2 H2O + Lecithin -> 2 Carboxylic acid + 2 H+ + Glycerophosphocholine | cytosol | 3.1.1.5 | - | -
(S)-2-Hydroxy-acid:oxygen 2-oxidoreductase | O2 + (S)-2-Hydroxyacid -> H2O2 + 2-Oxo acid | cytosol | 1.1.3.15 | - | -
rxn05778 | NADH + NH3 + 2-Oxo acid -> H2O + NAD + alpha-Amino acid | cytosol | 1.4.1.1, 1.4.1.2, 1.4.1.3, 1.4.1.4, 1.4.1.5, 1.4.1.7, 1.4.1.8, 1.4.1.9, 1.4.1.10, 1.4.1.12, 1.4.1.15, 1.4.1.19, 1.4.1.20 | - | -
rxn05779 | NADPH + NH3 + 2-Oxo acid -> H2O + NADP + alpha-Amino acid | cytosol | 1.4.1.1, 1.4.1.2, 1.4.1.3, 1.4.1.4, 1.4.1.5, 1.4.1.7, 1.4.1.8, 1.4.1.9, 1.4.1.10, 1.4.1.12, 1.4.1.15, 1.4.1.19, 1.4.1.20 | - | -
triacylglycerol acylhydrolase | H2O + Triglyceride -> Carboxylic acid + H+ + 1,2-Diacyl-sn-glycerol | cytosol | 3.1.1.3, 3.1.1.34, 3.1.1.79 | - | -
1,2-Diacyl-sn-glycerol acylhydrolase | H2O + 1,2-Diacyl-sn-glycerol -> Carboxylic acid + H+ + 2-Glyceride | cytosol | 3.1.1.3 | - | -
acyl-[acyl-carrier-protein]:NAD+ oxidoreductase | NADH + H+ + trans-2,3-Dehydroacyl-[acyl-carrier protein] -> NAD + Acyl-[acyl-carrier protein] | cytosol | 1.3.1.9 | - | -
Acyl-[acyl-carrier protein]:NADP+ oxidoreductase (A-specific) | NADPH + H+ + trans-2,3-Dehydroacyl-[acyl-carrier protein] -> NADP + Acyl-[acyl-carrier protein] | cytosol | 1.3.1.10, 1.3.1.39 | - | -
NADH:ubiquinone oxidoreductase | NADH + H+ + Q -> NAD + QH2 | cytosol | 1.6.5.3 | - | -
Protein glutamine amidohydrolase | H2O + Protein glutamine -> NH3 + Protein glutamate | cytosol | 3.5.1.44 | - | -
ATP:protein-L-histidine N(pi)-phosphotransferase | ADP + H+ + Protein N-pros-phosphohistidine -> ATP + Protein histidine | cytosol | 2.7.13.1 | - | -
UDPgalactose:beta-D-galactosyl-1,4-N-acetyl-D-glucosaminide | UDP-galactose + beta-D-Galactosyl-1,4-N-acetyl-D-glucosaminyl-R <-> UDP + alpha-D-Galactosyl-1,3-beta-D-galactosyl-1,4-N-acetyl-D- glucosaminyl-R | cytosol | 2.4.1.87 | - | -
rxn06285 | S-Adenosyl-L-methionine + DNA adenine -> S-Adenosyl-homocysteine + H+ + DNA 6-methylaminopurine | cytosol | 2.1.1.72 | - | -
S-Adenosyl-L-methionine:DNA-cytosine N-methyltransferase | S-Adenosyl-L-methionine + DNA cytosine -> S-Adenosyl-homocysteine + H+ + DNA N4-methylcytosine | cytosol | 2.1.1.113 | - | -
tRNA-uridine uracilmutase | tRNA uridine -> tRNA pseudouridine | cytosol | 5.4.99.12 | - | -
alpha-L-fucoside fucohydrolase | H2O + alpha-L-Fucoside -> Alcohol + L-Fucose | cytosol | 3.2.1.51 | - | -
(3R)-3-Hydroxyacyl-CoA hydro-lyase | (R)-3-Hydroxyacyl-CoA <-> H2O + cis-2,3-Dehydroacyl-CoA | cytosol | 4.2.1.17 | - | -
ADP-D-ribosyl-[dinitrogen reductase] ADPribosylhydrolase | H2O + ADP-D-ribosyl-[dinitrogen reductase] <-> ADP-D-ribose + [Dinitrogen reductase] | cytosol | 3.2.2.24 | - | -
rxn06394 | H2O + GM3 -> Neu5Ac + LacCer | cytosol | 3.2.1.18 | - | -
Hydrogen selenide:NADP+ oxidoreductase | 3 NADP + 9 H+ + Selenite -> 3 H2O + 3 NADPH + Selenide | cytosol | 1.8.1.2 | - | -
tRNA-guanine:queuine tRNA-ribosyltransferase | Base Q + tRNA guanine -> H+ + Guanine + tRNA queuine | cytosol | 2.4.2.29 | - | -
(S)-2-haloacid halidohydrolase | H2O + (S)-2-Haloacid <-> 2 H+ + Halide + (R)-2-Hydroxyacid | cytosol | 3.8.1.2, 3.8.1.10 | - | -
NADH:protein-disulfide oxidoreductase | NAD + Protein dithiol -> NADH + H+ + Protein disulfide | cytosol | 1.8.1.8 | - | -
NADPH:protein-disulfide oxidoreductase | NADP + Protein dithiol <-> NADPH + H+ + Protein disulfide | cytosol | 1.8.1.8 | - | -
UDPglucose:poly(glycerol-phosphate) alpha-D-glucosyltransferase | UDP-glucose + (Glycerophosphate)n <-> UDP + alpha-D-Glucosylpoly(glycerol phosphate) | cytosol | 2.4.1.52 | - | -
S-(2-Hydroxyacyl)glutathione hydrolase | H2O + S-(2-Hydroxyacyl)glutathione -> GSH + 2-Hydroxy carboxylate | cytosol | 3.1.2.6 | - | -
arsenate reductase | 2 GSH + 2 H+ + Arsenate <-> H2O + Oxidized glutathione + Arsenite | cytosol | 1.20.4.1 | - | -
Aminoacyl-tRNA aminoacylhydrolase | H2O + N-Substituted aminoacyl-tRNA -> H+ + tRNA + N-Substituted amino acid | cytosol | 3.1.1.29 | - | -
biotin-carboxyl-carrier-protein:carbon-dioxide ligase (ADP-forming) | ATP + H2CO3 + Holo-[carboxylase] <-> ADP + Phosphate + H+ + Carboxybiotin-carboxyl-carrier protein | cytosol | 6.3.4.14 | - | -
Digalactosyl-diacylglycerol galactohydrolase | H2O + DGDG -> Galactose + MGDG | cytosol | 3.2.1.22 | - | -
rxn06760 | H2O + GD1a -> Neu5Ac + GM1 | cytosol | 3.2.1.18 | - | -
D-Galactosyl-N-acetyl-D-galactosaminyl-(N-acetylneuraminyl)-D- | H2O + GM1 -> Galactose + GM2 | cytosol | 3.2.1.23 | - | -
rxn06752 | H2O + GM2 -> Neu5Ac + GA2 | cytosol | 3.2.1.18 | - | -
Cyanoglycoside glucohydrolase | H2O + Cyanoglycoside -> D-Glucose + Cyanohydrin | cytosol | 3.2.1.21 | - | -
rxn06889 | cis-3-Chloro-2-propene-1-ol -> 2 H+ + cis-3-Chloroallyl aldehyde | cytosol | 1.1.1.1 | - | -
Formyl-L-methionyl peptide amidohydrolase | H2O + Formyl-L-methionyl peptide <-> Formate + H+ + Methionyl peptide | cytosol | 3.5.1.88 | - | -
rubredoxin:superoxide oxidoreductase | 2 H+ + O2- + Reduced rubredoxin <-> H2O2 + Oxidized rubredoxin | cytosol | 1.15.1.2 | - | -
rxn07056 | H2O + Amide -> NH3 + Carboxylic acid | cytosol | 3.5.1.1, 3.5.1.2, 3.5.1.3, 3.5.1.4, 3.5.1.5, 3.5.1.6, 3.5.1.12, 3.5.1.19, 3.5.1.20, 3.5.1.29, 3.5.1.30, 3.5.1.35, 3.5.1.38, 3.5.1.42, 3.5.1.43, 3.5.1.44 | - | -
rxn07059 | NH3 + Amide -> H2O + H+ + Amidines | cytosol | 3.5.3.5, 3.5.3.6, 3.5.3.9, 3.5.3.12, 3.5.3.13 | - | -
rxn07846 | 2 GTP <-> 2 PPi + cdiGMP | cytosol | 4.6.1.- | - | -
3-oxoacyl-[acyl-carrier-protein] reductase (n-C12:1) | NADPH + H+ + 3-oxo-cis-dodec-5-enoyl-[acyl-carrier protein] -> NADP + (R)-3-hydroxy-cis-dodec-5-enoyl-[acyl-carrier protein] | cytosol | 1.1.1.100 | - | -
3-oxoacyl-[acyl-carrier-protein] reductase (n-C14:1) | NADPH + H+ + 3-oxo-cis-myristol-7-eoyl-[acyl-carrier protein] -> NADP + (R)-3-hydroxy-cis-myristol-7-eoyl-[acyl-carrier protein] | cytosol | 1.1.1.100 | - | -
3-oxoacyl-[acyl-carrier-protein] reductase (n-C16:1) | NADPH + H+ + 3-oxo-cis-palm-9-eoyl-[acyl-carrier protein] -> NADP + (R)-3-hydroxy-cis-palm-9-eoyl-[acyl-carrier protein] | cytosol | 1.1.1.100 | - | -
3-oxoacyl-[acyl-carrier-protein] reductase (n-C18:0) | NADPH + H+ + 3-Oxooctadecanoyl-[acyl-carrier protein] -> NADP + R-3-Hydroxyoctadecanoyl-acyl-carrierprotein- | cytosol | 1.1.1.100 | - | -
3-oxoacyl-[acyl-carrier-protein] reductase (n-C18:1) | NADPH + H+ + 3-oxo-cis-vacc-11-enoyl-[acyl-carrier protein] -> NADP + (R)-3-hydroxy-cis-vacc-11-enoyl-[acyl-carrier protein] | cytosol | 1.1.1.100 | - | -